AGORA2 Enterococcus faecalis B5035: Fatty acid synthesis
Organism: Enterococcus faecalis B5035
109 reactions and 6 genes.

reaction | equation | compartment | EC | gene rule | PMID
3OAS2M3: 2-methylpropionyl-ACPmalonyl-[acyl-carrier-protein] C-acyltransferase (decarboxylating) | 2-methylpropionyl-ACP,isobutyryl-ACP + H+ + Malonyl-[acyl-carrier protein] -> 4-methyl-3-oxo-pentanoyl-ACP + acyl carrier protein + CO2 | cytosol | 2.3.1.41 | UE3_RS16700 and (UE3_RS16675 or UE3_RS19445) | -
3OAR4M5: 4-methyl-3-oxo-pentanoyl-ACPNADP+ oxidoreductase | 4-methyl-3-oxo-pentanoyl-ACP + H+ + NADPH <-> 4-methyl-3-hydroxy-pentanoyl-ACP + NADP+ | cytosol | 1.1.1.100 | UE3_RS16680 | -
3OAS3M4: 3-methylbutanoyl-ACPmalonyl-[acyl-carrier-protein] C-acyltransferase (decarboxylating) | 3-methylbutanoyl-ACP,isovaleryl-ACP + H+ + Malonyl-[acyl-carrier protein] -> 5-methyl-3-oxo-hexanoyl-ACP + acyl carrier protein + CO2 | cytosol | 2.3.1.41 | (UE3_RS19445 or UE3_RS16675) and UE3_RS16700 | -
3OAR5M6: 5-methyl-3-oxo-hexanoyl-ACPNADP+ oxidoreductase | 5-methyl-3-oxo-hexanoyl-ACP + H+ + NADPH <-> 5-methyl-3-hydroxy-hexanoyl-ACP + NADP+ | cytosol | 1.1.1.100 | UE3_RS16680 | -
3HAD5M6: 5-methyl-3-hydroxy-hexanoyl-ACP hydro-lyase | 5-methyl-3-hydroxy-hexanoyl-ACP -> 5-methyl-trans-hex-2-enoyl-ACP + H2O | cytosol | 4.2.1.59 | - | -
EAR5M6x: 5-methyl-trans-hex-2-enoyl-ACPNAD+ oxidoreductase (A-specific) | 5-methyl-trans-hex-2-enoyl-ACP + H+ + NADH -> 5-methyl-hexanoyl-ACP + NAD+ | cytosol | 1.3.1.9 | UE3_RS19440 | -
3OAS5M6: 5-methyl-hexanoyl-ACPmalonyl-[acyl-carrier-protein] C-acyltransferase (decarboxylating) | 5-methyl-hexanoyl-ACP + H+ + Malonyl-[acyl-carrier protein] -> 7-methyl-3-oxo-octanoyl-ACP + acyl carrier protein + CO2 | cytosol | 2.3.1.41 | UE3_RS16700 and (UE3_RS19445 or UE3_RS16675) | -
3OAR7M8: 7-methyl-3-oxo-octanoyl-ACPNADP+ oxidoreductase | 7-methyl-3-oxo-octanoyl-ACP + H+ + NADPH <-> 7-methyl-3-hydroxy-octanoyl-ACP + NADP+ | cytosol | 1.1.1.100 | UE3_RS16680 | -
3HAD7M8: 7-methyl-3-hydroxy-octanoyl-ACP hydro-lyase | 7-methyl-3-hydroxy-octanoyl-ACP -> 7-methyl-trans-oct-2-enoyl-ACP + H2O | cytosol | 4.2.1.59 | - | -
EAR7M8x: 7-methyl-trans-oct-2-enoyl-ACPNAD+ oxidoreductase (A-specific) | 7-methyl-trans-oct-2-enoyl-ACP + H+ + NADH -> 7-methyl-octanoyl-ACP + NAD+ | cytosol | 1.3.1.9 | UE3_RS19440 | -
3OAS7M8: 7-methyl-octanoyl-ACPmalonyl-[acyl-carrier-protein] C-acyltransferase (decarboxylating) | 7-methyl-octanoyl-ACP + H+ + Malonyl-[acyl-carrier protein] -> 9-methyl-3-oxo-decanoyl-ACP + acyl carrier protein + CO2 | cytosol | 2.3.1.41 | UE3_RS16700 and (UE3_RS16675 or UE3_RS19445) | -
3OAR9M10: 9-methyl-3-oxo-decanoyl-ACPNADP+ oxidoreductase | 9-methyl-3-oxo-decanoyl-ACP + H+ + NADPH <-> 9-methyl-3-hydroxy-decanoyl-ACP + NADP+ | cytosol | 1.1.1.100 | UE3_RS16680 | -
3HAD9M10: 9-methyl-3-hydroxy-decanoyl-ACP hydro-lyase | 9-methyl-3-hydroxy-decanoyl-ACP -> 9-methyl-trans-dec-2-enoyl-ACP + H2O | cytosol | 4.2.1.59 | - | -
EAR9M10x: 9-methyl-trans-dec-2-enoyl-ACPNAD+ oxidoreductase (A-specific) | 9-methyl-trans-dec-2-enoyl-ACP + H+ + NADH -> 9-methyl-decanoyl-ACP + NAD+ | cytosol | 1.3.1.9 | UE3_RS19440 | -
3OAS9M10: 9-methyl-decanoyl-ACPmalonyl-[acyl-carrier-protein] C-acyltransferase (decarboxylating) | 9-methyl-decanoyl-ACP + H+ + Malonyl-[acyl-carrier protein] -> 11-methyl-3-oxo-dodecanoyl-ACP + acyl carrier protein + CO2 | cytosol | 2.3.1.41 | UE3_RS16700 and (UE3_RS16675 or UE3_RS19445) | -
3OAR11M12: 11-methyl-3-oxo-dodecanoyl-ACPNADP+ oxidoreductase | 11-methyl-3-oxo-dodecanoyl-ACP + H+ + NADPH <-> 11-methyl-3-hydroxy-dodecanoyl-ACP + NADP+ | cytosol | 1.1.1.100 | UE3_RS16680 | -
3HAD11M12: 11-methyl-3-hydroxy-dodecanoyl-ACP hydro-lyase | 11-methyl-3-hydroxy-dodecanoyl-ACP -> 11-methyl-trans-dodec-2-enoyl-ACP + H2O | cytosol | 4.2.1.59 | - | -
EAR11M12x: 11-methyl-trans-dodec-2-enoyl-ACPNAD+ oxidoreductase (A-specific) | 11-methyl-trans-dodec-2-enoyl-ACP + H+ + NADH -> 11-methyl-dodecanoyl-ACP + NAD+ | cytosol | 1.3.1.9 | UE3_RS19440 | -
3OAS11M12: 11-methyl-dodecanoyl-ACPmalonyl-[acyl-carrier-protein] C-acyltransferase (decarboxylating) | 11-methyl-dodecanoyl-ACP + H+ + Malonyl-[acyl-carrier protein] -> 13-methyl-3-oxo-tetra-decanoyl-ACP + acyl carrier protein + CO2 | cytosol | 2.3.1.41 | UE3_RS16700 and (UE3_RS19445 or UE3_RS16675) | -
3OAR13M14: 13-methyl-3-oxo-tetra-decanoyl-ACPNADP+ oxidoreductase | 13-methyl-3-oxo-tetra-decanoyl-ACP + H+ + NADPH <-> 13-methyl-3-hydroxy-tetra-decanoyl-ACP + NADP+ | cytosol | 1.1.1.100 | UE3_RS16680 | -
3HAD13M14: 13-methyl-3-hydroxy-tetra-decanoyl-ACP hydro-lyase | 13-methyl-3-hydroxy-tetra-decanoyl-ACP -> 13-methyl-trans-tetra-dec-2-enoyl-ACP + H2O | cytosol | 4.2.1.59 | - | -
EAR13M14x: 13-methyl-trans-tetra-dec-2-enoyl-ACPNAD+ oxidoreductase (A-specific) | 13-methyl-trans-tetra-dec-2-enoyl-ACP + H+ + NADH -> 13-methyl-tetra-decanoyl-ACP + NAD+ | cytosol | 1.3.1.9 | UE3_RS19440 | -
3OAS13M14: 13-methyl-tetra-decanoyl-ACPmalonyl-[acyl-carrier-protein] C-acyltransferase (decarboxylating) | 13-methyl-tetra-decanoyl-ACP + H+ + Malonyl-[acyl-carrier protein] -> 15-methyl-3-oxo-hexa-decanoyl-ACP + acyl carrier protein + CO2 | cytosol | 2.3.1.41 | UE3_RS16700 and (UE3_RS19445 or UE3_RS16675) | -
3OAR15M16: 15-methyl-3-oxo-hexa-decanoyl-ACPNADP+ oxidoreductase | 15-methyl-3-oxo-hexa-decanoyl-ACP + H+ + NADPH <-> 15-methyl-3-hydroxy-hexa-decanoyl-ACP + NADP+ | cytosol | 1.1.1.100 | UE3_RS16680 | -
3HAD15M16: 15-methyl-3-hydroxy-hexa-decanoyl-ACP hydro-lyase | 15-methyl-3-hydroxy-hexa-decanoyl-ACP -> 15-methyl-trans-hexa-dec-2-enoyl-ACP + H2O | cytosol | 4.2.1.59 | - | -
EAR15M16x: 15-methyl-trans-hexa-dec-2-enoyl-ACPNAD+ oxidoreductase (A-specific) | 15-methyl-trans-hexa-dec-2-enoyl-ACP + H+ + NADH -> 15-methyl-hexa-decanoyl-ACP + NAD+ | cytosol | 1.3.1.9 | UE3_RS19440 | -
3OAS4M3O6: 4-methyl-3-oxo-hexanoyl-ACPmalonyl-[acyl-carrier-protein] C-acyltransferase (decarboxylating) | 2-methylbutanoyl-ACP,2-methylbutyryl-ACP + H+ + Malonyl-[acyl-carrier protein] -> 4-methyl-3-oxo-hexanoyl-ACP + acyl carrier protein + CO2 | cytosol | 2.3.1.41 | (UE3_RS16675 or UE3_RS19445) and UE3_RS16700 | -
3OAR4M6: 4-methyl-3-oxo-hexanoyl-ACPNADP+ oxidoreductase | 4-methyl-3-oxo-hexanoyl-ACP + H+ + NADPH <-> 4-methyl-3-hydroxy-hexanoyl-ACP + NADP+ | cytosol | 1.1.1.100 | UE3_RS16680 | -
3HAD4M6: 4-methyl-3-hydroxy-hexanoyl-ACP hydro-lyase | 4-methyl-3-hydroxy-hexanoyl-ACP -> 4-methyl-trans-hex-2-enoyl-ACP + H2O | cytosol | 4.2.1.59 | - | -
EAR4M6x: 4-methyl-trans-hex-2-enoyl-ACPNAD+ oxidoreductase (A-specific) | 4-methyl-trans-hex-2-enoyl-ACP + H+ + NADH -> 4-methyl-hexanoyl-ACP + NAD+ | cytosol | 1.3.1.9 | UE3_RS19440 | -
3OAS4M6: 4-methyl-hexanoyl-ACPmalonyl-[acyl-carrier-protein] C-acyltransferase (decarboxylating) | 4-methyl-hexanoyl-ACP + H+ + Malonyl-[acyl-carrier protein] -> 6-methyl-3-oxo-octanoyl-ACP + acyl carrier protein + CO2 | cytosol | 2.3.1.41 | UE3_RS16700 and (UE3_RS16675 or UE3_RS19445) | -
3OAR6M8: 6-methyl-3-oxo-octanoyl-ACPNADP+ oxidoreductase | 6-methyl-3-oxo-octanoyl-ACP + H+ + NADPH <-> 6-methyl-3-hydroxy-octanoyl-ACP + NADP+ | cytosol | 1.1.1.100 | UE3_RS16680 | -
3HAD6M8: 6-methyl-3-hydroxy-octanoyl-ACP hydro-lyase | 6-methyl-3-hydroxy-octanoyl-ACP -> 6-methyl-trans-oct-2-enoyl-ACP + H2O | cytosol | 4.2.1.59 | - | -
EAR6M8x: 6-methyl-trans-oct-2-enoyl-ACPNAD+ oxidoreductase (A-specific) | 6-methyl-trans-oct-2-enoyl-ACP + H+ + NADH -> 6-methyl-octanoyl-ACP + NAD+ | cytosol | 1.3.1.9 | UE3_RS19440 | -
3OAS6M8: 6-methyl-octanoyl-ACPmalonyl-[acyl-carrier-protein] C-acyltransferase (decarboxylating) | 6-methyl-octanoyl-ACP + H+ + Malonyl-[acyl-carrier protein] -> 8-methyl-3-oxo-decanoyl-ACP + acyl carrier protein + CO2 | cytosol | 2.3.1.41 | (UE3_RS16675 or UE3_RS19445) and UE3_RS16700 | -
3OAR8M10: 8-methyl-3-oxo-decanoyl-ACPNADP+ oxidoreductase | 8-methyl-3-oxo-decanoyl-ACP + H+ + NADPH <-> 8-methyl-3-hydroxy-decanoyl-ACP + NADP+ | cytosol | 1.1.1.100 | UE3_RS16680 | -
3HAD8M10: 8-methyl-3-hydroxy-decanoyl-ACP hydro-lyase | 8-methyl-3-hydroxy-decanoyl-ACP -> 8-methyl-trans-dec-2-enoyl-ACP + H2O | cytosol | 4.2.1.59 | - | -
EAR8M10x: 8-methyl-trans-dec-2-enoyl-ACPNAD+ oxidoreductase (A-specific) | 8-methyl-trans-dec-2-enoyl-ACP + H+ + NADH -> 8-methyl-decanoyl-ACP + NAD+ | cytosol | 1.3.1.9 | UE3_RS19440 | -
3OAS8M10: 8-methyl-decanoyl-ACPmalonyl-[acyl-carrier-protein] C-acyltransferase (decarboxylating) | 8-methyl-decanoyl-ACP + H+ + Malonyl-[acyl-carrier protein] -> 10-methyl-3-oxo-dodecanoyl-ACP + acyl carrier protein + CO2 | cytosol | 2.3.1.41 | (UE3_RS16675 or UE3_RS19445) and UE3_RS16700 | -
3OAR10M12: 10-methyl-3-oxo-dodecanoyl-ACPNADP+ oxidoreductase | 10-methyl-3-oxo-dodecanoyl-ACP + H+ + NADPH <-> 10-methyl-3-hydroxy-dodecanoyl-ACP + NADP+ | cytosol | 1.1.1.100 | UE3_RS16680 | -
3HAD10M12: 10-methyl-3-hydroxy-dodecanoyl-ACP hydro-lyase | 10-methyl-3-hydroxy-dodecanoyl-ACP -> 10-methyl-trans-dodec-2-enoyl-ACP + H2O | cytosol | 4.2.1.59 | - | -
EAR10M12x: 10-methyl-trans-dodec-2-enoyl-ACPNAD+ oxidoreductase (A-specific) | 10-methyl-trans-dodec-2-enoyl-ACP + H+ + NADH -> 10-methyl-dodecanoyl-ACP + NAD+ | cytosol | 1.3.1.9 | UE3_RS19440 | -
3OAS10M12: 10-methyl-dodecanoyl-ACPmalonyl-[acyl-carrier-protein] C-acyltransferase (decarboxylating) | 10-methyl-dodecanoyl-ACP + H+ + Malonyl-[acyl-carrier protein] -> 12-methyl-3-oxo-tetra-decanoyl-ACP + acyl carrier protein + CO2 | cytosol | 2.3.1.41 | UE3_RS16700 and (UE3_RS19445 or UE3_RS16675) | -
3OAR12M14: 12-methyl-3-oxo-tetra-decanoyl-ACPNADP+ oxidoreductase | 12-methyl-3-oxo-tetra-decanoyl-ACP + H+ + NADPH <-> 12-methyl-3-hydroxy-tetra-decanoyl-ACP + NADP+ | cytosol | 1.1.1.100 | UE3_RS16680 | -
3HAD12M14: 12-methyl-3-hydroxy-tetra-decanoyl-ACP hydro-lyase | 12-methyl-3-hydroxy-tetra-decanoyl-ACP -> 12-methyl-trans-tetra-dec-2-enoyl-ACP + H2O | cytosol | 4.2.1.59 | - | -
EAR12M14x: 12-methyl-trans-tetra-dec-2-enoyl-ACPNAD+ oxidoreductase (A-specific) | 12-methyl-trans-tetra-dec-2-enoyl-ACP + H+ + NADH -> 12-methyl-tetra-decanoyl-ACP + NAD+ | cytosol | 1.3.1.9 | UE3_RS19440 | -
3OAS12M14: 12-methyl-tetra-decanoyl-ACPmalonyl-[acyl-carrier-protein] C-acyltransferase (decarboxylating) | 12-methyl-tetra-decanoyl-ACP + H+ + Malonyl-[acyl-carrier protein] -> 14-methyl-3-oxo-hexa-decanoyl-ACP + acyl carrier protein + CO2 | cytosol | 2.3.1.41 | UE3_RS16700 and (UE3_RS16675 or UE3_RS19445) | -
3OAR14M16: 14-methyl-3-oxo-hexa-decanoyl-ACPNADP+ oxidoreductase | 14-methyl-3-oxo-hexa-decanoyl-ACP + H+ + NADPH <-> 14-methyl-3-hydroxy-hexa-decanoyl-ACP + NADP+ | cytosol | 1.1.1.100 | UE3_RS16680 | -
3HAD14M16: 14-methyl-3-hydroxy-hexa-decanoyl-ACP hydro-lyase | 14-methyl-3-hydroxy-hexa-decanoyl-ACP -> 14-methyl-trans-hexa-dec-2-enoyl-ACP + H2O | cytosol | 4.2.1.59 | - | -
EAR14M16x: 14-methyl-trans-hexa-dec-2-enoyl-ACPNAD+ oxidoreductase (A-specific) | 14-methyl-trans-hexa-dec-2-enoyl-ACP + H+ + NADH -> 14-methyl-hexa-decanoyl-ACP + NAD+ | cytosol | 1.3.1.9 | UE3_RS19440 | -
EAR10M11x: 10-methyl-trans-undec-2-enoyl-ACPNAD+ oxidoreductase (A-specific) | 10-methyl-trans-undec-2-enoyl-ACP + H+ + NADH -> 10-methyl-undecanoyl-ACP + NAD+ | cytosol | 1.3.1.9 | UE3_RS19440 | -
3OAS10M11: 10-methyl-undecanoyl-ACPmalonyl-[acyl-carrier-protein] C-acyltransferase (decarboxylating) | 10-methyl-undecanoyl-ACP + H+ + Malonyl-[acyl-carrier protein] -> 12-methyl-3-oxo-tridecanoyl-ACP + acyl carrier protein + CO2 | cytosol | 2.3.1.41 | UE3_RS16700 and (UE3_RS19445 or UE3_RS16675) | -
3OAR12M13: 12-methyl-3-oxo-tridecanoyl-ACPNADP+ oxidoreductase | 12-methyl-3-oxo-tridecanoyl-ACP + H+ + NADPH <-> 12-methyl-3-hydroxy-tridecanoyl-ACP + NADP+ | cytosol | 1.1.1.100 | UE3_RS16680 | -
EAR12M13x: 12-methyl-trans-tridec-2-enoyl-ACPNAD+ oxidoreductase (A-specific) | 12-methyl-trans-tridec-2-enoyl-ACP + H+ + NADH -> 12-methyl-tridecanoyl-ACP + NAD+ | cytosol | 1.3.1.9 | UE3_RS19440 | -
3OAS12M13: 12-methyl-tridecanoyl-ACPmalonyl-[acyl-carrier-protein] C-acyltransferase (decarboxylating) | 12-methyl-tridecanoyl-ACP + H+ + Malonyl-[acyl-carrier protein] -> 14-methyl-3-oxo-pentadecanoyl-ACP + acyl carrier protein + CO2 | cytosol | 2.3.1.41 | UE3_RS16700 and (UE3_RS16675 or UE3_RS19445) | -
3OAR14M15: 14-methyl-3-oxo-pentadecanoyl-ACPNADP+ oxidoreductase | 14-methyl-3-oxo-pentadecanoyl-ACP + H+ + NADPH <-> 14-methyl-3-hydroxy-pentadecanoyl-ACP + NADP+ | cytosol | 1.1.1.100 | UE3_RS16680 | -
EAR14M15x: 14-methyl-trans-pentadec-2-enoyl-ACPNAD+ oxidoreductase (A-specific) | 14-methyl-trans-pentadec-2-enoyl-ACP + H+ + NADH -> 14-methyl-pentadecanoyl-ACP + NAD+ | cytosol | 1.3.1.9 | UE3_RS19440 | -
EAR4M5x: 4-methyl-trans-pent-2-enoyl-ACPNAD+ oxidoreductase (A-specific) | 4-methyl-trans-pent-2-enoyl-ACP + H+ + NADH -> 4-methyl-pentanoyl-ACP + NAD+ | cytosol | 1.3.1.9 | UE3_RS19440 | -
3OAS4M5: 4-methyl-pentanoyl-ACPmalonyl-[acyl-carrier-protein] C-acyltransferase (decarboxylating) | 4-methyl-pentanoyl-ACP + H+ + Malonyl-[acyl-carrier protein] -> 6-methyl-3-oxo-heptanoyl-ACP + acyl carrier protein + CO2 | cytosol | 2.3.1.41 | (UE3_RS16675 or UE3_RS19445) and UE3_RS16700 | -
3OAR6M7: 6-methyl-3-oxo-heptanoyl-ACPNADP+ oxidoreductase | 6-methyl-3-oxo-heptanoyl-ACP + H+ + NADPH <-> 6-methyl-3-hydroxy-heptanoyl-ACP + NADP+ | cytosol | 1.1.1.100 | UE3_RS16680 | -
EAR6M7x: 6-methyl-trans-hept-2-enoyl-ACPNAD+ oxidoreductase (A-specific) | 6-methyl-trans-hept-2-enoyl-ACP + H+ + NADH -> 6-methyl-heptanoyl-ACP + NAD+ | cytosol | 1.3.1.9 | UE3_RS19440 | -
3OAS6M7: 6-methyl-heptanoyl-ACPmalonyl-[acyl-carrier-protein] C-acyltransferase (decarboxylating) | 6-methyl-heptanoyl-ACP + H+ + Malonyl-[acyl-carrier protein] -> 8-methyl-3-oxo-nonanoyl-ACP + acyl carrier protein + CO2 | cytosol | 2.3.1.41 | (UE3_RS16675 or UE3_RS19445) and UE3_RS16700 | -
3OAR8M9: 8-methyl-3-oxo-nonanoyl-ACPNADP+ oxidoreductase | 8-methyl-3-oxo-nonanoyl-ACP + H+ + NADPH <-> 8-methyl-3-hydroxy-nonanoyl-ACP + NADP+ | cytosol | 1.1.1.100 | UE3_RS16680 | -
EAR8M9x: 8-methyl-trans-non-2-enoyl-ACPNAD+ oxidoreductase (A-specific) | 8-methyl-trans-non-2-enoyl-ACP + H+ + NADH -> 8-methyl-nonanoyl-ACP + NAD+ | cytosol | 1.3.1.9 | UE3_RS19440 | -
3OAS8M9: 8-methyl-nonanoyl-ACPmalonyl-[acyl-carrier-protein] C-acyltransferase (decarboxylating) | 8-methyl-nonanoyl-ACP + H+ + Malonyl-[acyl-carrier protein] -> 10-methyl-3-oxo-undecanoyl-ACP + acyl carrier protein + CO2 | cytosol | 2.3.1.41 | UE3_RS16700 and (UE3_RS19445 or UE3_RS16675) | -
3OAR10M11: 10-methyl-3-oxo-undecanoyl-ACPNADP+ oxidoreductase | 10-methyl-3-oxo-undecanoyl-ACP + H+ + NADPH <-> 10-methyl-3-hydroxy-undecanoyl-ACP + NADP+ | cytosol | 1.1.1.100 | UE3_RS16680 | -
FACOAL140i: Fatty-Acid- Coenzyme A Ligase (Tetradecanoate) | ATP + CoA + tetradecanoate (n-C14:0) -> AMP + Diphosphate + Tetradecanoyl-CoA (n-C14:0CoA) | cytosol | 6.2.1.3 | UE3_RS20255 | -
FACOAL160i: C160 Fatty Acid Activation | ATP + CoA + Hexadecanoate (n-C16:0) -> AMP + Palmitoyl-CoA (n-C16:0CoA) + Diphosphate | cytosol | 6.2.1.3 | UE3_RS20255 | -
FACOAL161: Fatty-Acid- Coenzyme A Ligase (Hexadecenoate) | ATP + CoA + Hexadecenoate (n-C16:1) <-> AMP + Hexadecenoyl-CoA (n-C16:1CoA) + Diphosphate | cytosol | - | UE3_RS20255 | -
FACOAL180i: C180 Fatty Acid Activation | ATP + CoA + octadecanoate (n-C18:0) -> AMP + Diphosphate + Stearoyl-CoA (n-C18:0CoA) | cytosol | 6.2.1.3 | UE3_RS20255 | -
FACOAL181i: C181 Fatty Acid Activation | ATP + CoA + octadecenoate (n-C18:1) -> AMP + Octadecenoyl-CoA (n-C18:1CoA) + Diphosphate | cytosol | 6.2.1.3 | UE3_RS20255 | -
FACOALAI15: fatty-acid--CoA ligase (ANTEISO15) | ATP + CoA + Fatty acid (Anteiso-C15:0) <-> fa4coa,Anteiso-C15:0 CoA Anteisopentadecanoyl-CoA + AMP + Diphosphate | cytosol | 6.2.1.3 | UE3_RS20255 | -
FACOALAI17: fatty-acid--CoA ligase (ANTEISO17) | ATP + CoA + Fatty acid (Anteiso-C17:0) <-> fa12coa,Anteiso-C17:0 CoA Anteisoheptadecanoyl-CoA + AMP + Diphosphate | cytosol | 6.2.1.3 | UE3_RS20255 | -
FACOALI14: fatty-acid--CoA ligase (ISO14) | ATP + CoA + Fatty acid (Iso-C14:0) <-> AMP + fa1coa,Iso-C14:0 CoA Isotetradecanoyl-CoA + Diphosphate | cytosol | 6.2.1.3 | UE3_RS20255 | -
FACOALI15: fatty-acid--CoA ligase (ISO15) | ATP + CoA + Fatty acid (Iso-C15:0) <-> AMP + fa3coa,Iso-C15:0 CoA Isopentadecanoyl-CoA + Diphosphate | cytosol | 6.2.1.3 | UE3_RS20255 | -
FACOALI16: fatty-acid--CoA ligase (ISO16) | ATP + CoA + Fatty acid (iso-C16:0) <-> AMP + fa6coa,Iso-C16:0 CoA Isohexadecanoyl-CoA + Diphosphate | cytosol | 6.2.1.3 | UE3_RS20255 | -
FACOALI17: fatty-acid--CoA ligase (ISO17) | ATP + CoA + Fatty acid (Iso-C17:0) <-> AMP + fa11coa, Iso-C17:0 CoA Isoheptadecanoyl-CoA + Diphosphate | cytosol | 6.2.1.3 | UE3_RS20255 | -
KAS14: beta-ketoacyl-ACP synthase | Acetyl-ACP + H+ + Malonyl-[acyl-carrier protein] -> acyl carrier protein + Acetoacetyl-ACP + CO2 | cytosol | 2.3.1.41 | UE3_RS16700 and (UE3_RS19445 or UE3_RS16675) | -
3OAR40: 3-oxoacyl-[acyl-carrier-protein] reductase (n-C4:0) | Acetoacetyl-ACP + H+ + NADPH <-> (3R)-3-Hydroxyacyl-[acyl-carrier protein] + NADP+ | cytosol | 1.1.1.100 | UE3_RS16680 | -
3HAD40: 3-hydroxyacyl-[acyl-carrier-protein] dehydratase (n-C4:0) | (3R)-3-Hydroxyacyl-[acyl-carrier protein] -> But-2-enoyl-[acyl-carrier protein] + H2O | cytosol | 4.2.1.59 | - | -
EAR40x: enoyl-[acyl-carrier-protein] reductase (NADH) (n-C4:0) | But-2-enoyl-[acyl-carrier protein] + H+ + NADH -> Butyryl-ACP (n-C4:0ACP) + NAD+ | cytosol | 1.3.1.9 | UE3_RS19440 | -
3OAS60: 3-oxoacyl-[acyl-carrier-protein] synthase (n-C6:0) | Butyryl-ACP (n-C4:0ACP) + H+ + Malonyl-[acyl-carrier protein] -> 3-Oxohexanoyl-[acyl-carrier protein] + acyl carrier protein + CO2 | cytosol | 2.3.1.41 | UE3_RS16700 and (UE3_RS19445 or UE3_RS16675) | -
3OAR60: 3-oxoacyl-[acyl-carrier-protein] reductase (n-C6:0) | 3-Oxohexanoyl-[acyl-carrier protein] + H+ + NADPH <-> (R)-3-Hydroxyhexanoyl-[acyl-carrier protein] + NADP+ | cytosol | 1.1.1.100 | UE3_RS16680 | -
3HAD60: 3-hydroxyacyl-[acyl-carrier-protein] dehydratase (n-C6:0) | (R)-3-Hydroxyhexanoyl-[acyl-carrier protein] -> H2O + trans-Hex-2-enoyl-[acyl-carrier protein] | cytosol | 4.2.1.59 | - | -
EAR60x: enoyl-[acyl-carrier-protein] reductase (NADH) (n-C6:0) | H+ + NADH + trans-Hex-2-enoyl-[acyl-carrier protein] -> Hexanoyl-ACP (n-C6:0ACP) + NAD+ | cytosol | 1.3.1.9 | UE3_RS19440 | -
3OAS80: 3-oxoacyl-[acyl-carrier-protein] synthase (n-C8:0) | H+ + Hexanoyl-ACP (n-C6:0ACP) + Malonyl-[acyl-carrier protein] -> 3-Oxooctanoyl-[acyl-carrier protein] + acyl carrier protein + CO2 | cytosol | 2.3.1.41 | (UE3_RS19445 or UE3_RS16675) and UE3_RS16700 | -
3OAR80: 3-oxoacyl-[acyl-carrier-protein] reductase (n-C8:0) | 3-Oxooctanoyl-[acyl-carrier protein] + H+ + NADPH <-> (R)-3-Hydroxyoctanoyl-[acyl-carrier protein] + NADP+ | cytosol | 1.1.1.100 | UE3_RS16680 | -
3HAD80: 3-hydroxyacyl-[acyl-carrier-protein] dehydratase (n-C8:0) | (R)-3-Hydroxyoctanoyl-[acyl-carrier protein] -> H2O + trans-Oct-2-enoyl-[acyl-carrier protein] | cytosol | 4.2.1.59 | - | -
EAR80x: enoyl-[acyl-carrier-protein] reductase (NADH) (n-C8:0) | H+ + NADH + trans-Oct-2-enoyl-[acyl-carrier protein] -> NAD+ + Octanoyl-ACP (n-C8:0ACP) | cytosol | 1.3.1.9 | UE3_RS19440 | -
3OAS100: 3-oxoacyl-[acyl-carrier-protein] synthase (n-C10:0) | H+ + Malonyl-[acyl-carrier protein] + Octanoyl-ACP (n-C8:0ACP) -> 3-Oxodecanoyl-[acyl-carrier protein] + acyl carrier protein + CO2 | cytosol | 2.3.1.41 | UE3_RS16700 and (UE3_RS16675 or UE3_RS19445) | -
3OAR100: 3-oxoacyl-[acyl-carrier-protein] reductase (n-C10:0) | 3-Oxodecanoyl-[acyl-carrier protein] + H+ + NADPH <-> (R)-3-Hydroxydecanoyl-[acyl-carrier protein] + NADP+ | cytosol | 1.1.1.100 | UE3_RS16680 | -
3HAD100: 3-hydroxyacyl-[acyl-carrier-protein] dehydratase (n-C10:0) | (R)-3-Hydroxydecanoyl-[acyl-carrier protein] -> H2O + trans-Dec-2-enoyl-[acyl-carrier protein] | cytosol | 4.2.1.59 | - | -
EAR100x: enoyl-[acyl-carrier-protein] reductase (NADH) (n-C10:0) | H+ + NADH + trans-Dec-2-enoyl-[acyl-carrier protein] -> Decanoyl-ACP (n-C10:0ACP) + NAD+ | cytosol | 1.3.1.9 | UE3_RS19440 | -
3OAS120: 3-oxoacyl-[acyl-carrier-protein] synthase (n-C12:0) | Decanoyl-ACP (n-C10:0ACP) + H+ + Malonyl-[acyl-carrier protein] -> 3-Oxododecanoyl-[acyl-carrier protein] + acyl carrier protein + CO2 | cytosol | 2.3.1.41 | UE3_RS16700 and (UE3_RS19445 or UE3_RS16675) | -
3OAR120: 3-oxoacyl-[acyl-carrier-protein] reductase (n-C12:0) | 3-Oxododecanoyl-[acyl-carrier protein] + H+ + NADPH <-> (R)-3-Hydroxydodecanoyl-[acyl-carrier protein] + NADP+ | cytosol | 1.1.1.100 | UE3_RS16680 | -
3HAD120: 3-hydroxyacyl-[acyl-carrier-protein] dehydratase (n-C12:0) | (R)-3-Hydroxydodecanoyl-[acyl-carrier protein] -> H2O + trans-Dodec-2-enoyl-[acyl-carrier protein] | cytosol | 4.2.1.59 | - | -
EAR120x: enoyl-[acyl-carrier-protein] reductase (NADH) (n-C12:0) | H+ + NADH + trans-Dodec-2-enoyl-[acyl-carrier protein] -> Dodecanoyl-ACP (n-C12:0ACP) + NAD+ | cytosol | 1.3.1.9 | UE3_RS19440 | -
3OAS140: 3-oxoacyl-[acyl-carrier-protein] synthase (n-C14:0) | Dodecanoyl-ACP (n-C12:0ACP) + H+ + Malonyl-[acyl-carrier protein] -> 3-Oxotetradecanoyl-[acyl-carrier protein] + acyl carrier protein + CO2 | cytosol | 2.3.1.41 | (UE3_RS19445 or UE3_RS16675) and UE3_RS16700 | -
3OAR140: 3-oxoacyl-[acyl-carrier-protein] reductase (n-C14:0) | 3-Oxotetradecanoyl-[acyl-carrier protein] + H+ + NADPH <-> (R)-3-Hydroxytetradecanoyl-[acyl-carrier protein] + NADP+ | cytosol | 1.1.1.100 | UE3_RS16680 | -
3HAD140: 3-hydroxyacyl-[acyl-carrier-protein] dehydratase (n-C14:0) | (R)-3-Hydroxytetradecanoyl-[acyl-carrier protein] -> H2O + trans-Tetradec-2-enoyl-[acyl-carrier protein] | cytosol | 4.2.1.59 | - | -
EAR140x: enoyl-[acyl-carrier-protein] reductase (NADH) (n-C14:0) | H+ + NADH + trans-Tetradec-2-enoyl-[acyl-carrier protein] -> Myristoyl-ACP (n-C14:0ACP) + NAD+ | cytosol | 1.3.1.9 | UE3_RS19440 | -
3OAS160: 3-oxoacyl-[acyl-carrier-protein] synthase (n-C16:0) | H+ + Malonyl-[acyl-carrier protein] + Myristoyl-ACP (n-C14:0ACP) -> 3-Oxohexadecanoyl-[acyl-carrier protein] + acyl carrier protein + CO2 | cytosol | 2.3.1.41 | (UE3_RS19445 or UE3_RS16675) and UE3_RS16700 | -
3OAR160: 3-oxoacyl-[acyl-carrier-protein] reductase (n-C16:0) | 3-Oxohexadecanoyl-[acyl-carrier protein] + H+ + NADPH <-> R-3-hydroxypalmitoyl-[acyl-carrier protein] + NADP+ | cytosol | 1.1.1.100 | UE3_RS16680 | -
3HAD160: 3-hydroxyacyl-[acyl-carrier-protein] dehydratase (n-C16:0) | R-3-hydroxypalmitoyl-[acyl-carrier protein] -> H2O + trans-Hexadec-2-enoyl-[acyl-carrier protein] | cytosol | 4.2.1.59 | - | -
EAR160x: enoyl-[acyl-carrier-protein] reductase (NADH) (n-C16:0) | H+ + NADH + trans-Hexadec-2-enoyl-[acyl-carrier protein] -> NAD+ + Palmitoyl-ACP (n-C16:0ACP) | cytosol | 1.3.1.9 | UE3_RS19440 | -
3OAS180: 3-oxoacyl-[acyl-carrier-protein] synthase (n-C18:0) | H+ + Malonyl-[acyl-carrier protein] + Palmitoyl-ACP (n-C16:0ACP) -> 3-Oxooctadecanoyl-[acyl-carrier protein] + acyl carrier protein + CO2 | cytosol | 2.3.1.41 | (UE3_RS19445 or UE3_RS16675) and UE3_RS16700 | -
3OAR180: 3-oxoacyl-[acyl-carrier-protein] reductase (n-C18:0) | 3-Oxooctadecanoyl-[acyl-carrier protein] + H+ + NADPH <-> (R)-3-Hydroxyoctadecanoyl-[acyl-carrier protein] + NADP+ | cytosol | 1.1.1.100 | UE3_RS16680 | -
3HAD180: 3-hydroxyacyl-[acyl-carrier-protein] dehydratase (n-C18:0) | (R)-3-Hydroxyoctadecanoyl-[acyl-carrier protein] -> H2O + trans-octadec-2-enoyl-[acyl-carrier protein] | cytosol | 4.2.1.59 | - | -
EAR180x: enoyl-[acyl-carrier-protein] reductase (NADH) (n-C18:0) | H+ + NADH + trans-octadec-2-enoyl-[acyl-carrier protein] -> NAD+ + Octadecanoyl-ACP (n-C18:0ACP) | cytosol | 1.3.1.9 | UE3_RS19440 | -